Microbial metabolism in diverse environments - Tardiphaga alba (part 3 of 3)
KEGG pathway talz01120
Organism: Tardiphaga alba (Prokaryotes > Bacteria > Alphaproteobacteria > Tardiphaga)
The steps and any description are KEGG's general ones. This genome's genes are matched to them by orthology.

[Further reactions]
- L-Homoserine <=> L-Aspartate 4-semialdehyde. L-Homoserine + NAD+ <=> L-Aspartate 4-semialdehyde + NADH + H+ (R01773, EC 1.1.1.3). Catalysed by homoserine dehydrogenase: RPMA_14315.
- L-Homoserine <=> L-Aspartate 4-semialdehyde. L-Homoserine + NADP+ <=> L-Aspartate 4-semialdehyde + NADPH + H+ (R01775, EC 1.1.1.3). Catalysed by homoserine dehydrogenase: RPMA_14315.
- L-Homoserine <=> O-Succinyl-L-homoserine. Succinyl-CoA + L-Homoserine <=> CoA + O-Succinyl-L-homoserine (R01777, EC 2.3.1.46). Catalysed by homoserine O-acetyltransferase/O-succinyltransferase: RPMA_04060, RPMA_08950, RPMA_13450.
- 2-Dehydro-3-deoxy-L-rhamnonate <=> 2,4-Diketo-3-deoxy-L-fuconate. 2-Dehydro-3-deoxy-L-rhamnonate + NAD+ <=> 2,4-Diketo-3-deoxy-L-fuconate + NADH + H+ (R11339, EC 1.1.1.401). Catalysed by 2-dehydro-3-deoxy-L-rhamnonate dehydrogenase (NAD+): RPMA_11635.
- 2,4-Diketo-3-deoxy-L-fuconate <=> (S)-Lactate. 2,4-Diketo-3-deoxy-L-fuconate + H2O <=> (S)-Lactate + Pyruvate (R10691, EC 3.7.1.26). Catalysed by 2,4-didehydro-3-deoxy-L-rhamnonate hydrolase: RPMA_04170.
- Trimethylamine N-oxide <=> Trimethylamine. Trimethylamine + 2 Ferricytochrome c + H2O <=> Trimethylamine N-oxide + 2 Ferrocytochrome c + 2 H+ (R02560, EC 1.7.2.3). Catalysed by trimethylamine-N-oxide reductase (cytochrome c): torA (RPMA_15555).
- epsilon-Caprolactone <=> 6-Hydroxyhexanoic acid. epsilon-Caprolactone + H2O <=> 6-Hydroxyhexanoic acid (R03751, EC 3.1.1.17). Catalysed by gluconolactonase: RPMA_08820, RPMA_10340, RPMA_20260.
- 4-Hydroxyphenylacetate <=> 3,4-Dihydroxyphenylacetate. 4-Hydroxyphenylacetate + Oxygen + NADH + H+ <=> 3,4-Dihydroxyphenylacetate + NAD+ + H2O (R02698, EC 1.14.14.9). Catalysed by 4-hydroxyphenylacetate 3-monooxygenase: RPMA_01385.
- N-Succinyl-LL-2,6-diaminoheptanedioate <=> LL-2,6-Diaminoheptanedioate. N-Succinyl-LL-2,6-diaminoheptanedioate + H2O <=> Succinate + LL-2,6-Diaminoheptanedioate (R02734, EC 3.5.1.18). Catalysed by succinyl-diaminopimelate desuccinylase: RPMA_04715.
- LL-2,6-Diaminoheptanedioate <=> meso-2,6-Diaminoheptanedioate (R02735, EC 5.1.1.7). Catalysed by diaminopimelate epimerase: RPMA_01725.
- meso-2,6-Diaminoheptanedioate <=> L-Lysine. meso-2,6-Diaminoheptanedioate <=> L-Lysine + CO2 (R00451, EC 4.1.1.20). Catalysed by diaminopimelate decarboxylase: lysA (RPMA_04320), RPMA_06650.
- 2-Carboxy-2,5-dihydro-5-oxofuran-2-acetate <=> 3-Carboxy-cis,cis-muconate (R03307, EC 5.5.1.2). Catalysed by 3-carboxy-cis,cis-muconate cycloisomerase: RPMA_14345, RPMA_19560.
- 2-Carboxy-2,5-dihydro-5-oxofuran-2-acetate <=> 2-Oxo-2,3-dihydrofuran-5-acetate. 2-Carboxy-2,5-dihydro-5-oxofuran-2-acetate <=> 2-Oxo-2,3-dihydrofuran-5-acetate + CO2 (R03470, EC 4.1.1.44). Catalysed by 4-carboxymuconolactone decarboxylase: RPMA_19570, RPMA_21395, RPMA_27435.
- 3-Hydroxy-3-(4-methylpent-3-en-1-yl)glutaryl-CoA <=> 7-Methyl-3-oxo-6-octenoyl-CoA. 3-Hydroxy-3-(4-methylpent-3-en-1-yl)glutaryl-CoA <=> 7-Methyl-3-oxo-6-octenoyl-CoA + Acetate (R08090, EC 4.1.3.4). Catalysed by hydroxymethylglutaryl-CoA lyase: RPMA_14595.
- 7-Methyl-3-oxo-6-octenoyl-CoA <=> 5-Methylhex-4-enoyl-CoA + Acetyl-CoA. 7-Methyl-3-oxo-6-octenoyl-CoA + CoA <=> 5-Methylhex-4-enoyl-CoA + Acetyl-CoA (R08091, EC 2.3.1.16). Catalysed by acetyl-CoA acyltransferase: RPMA_23515, RPMA_23770.
- (2E)-5-Methylhexa-2,4-dienoyl-CoA <=> 3-Hydroxy-5-methylhex-4-enoyl-CoA. (2E)-5-Methylhexa-2,4-dienoyl-CoA + H2O <=> 3-Hydroxy-5-methylhex-4-enoyl-CoA (R08093, EC 4.2.1.17). Catalysed by enoyl-CoA hydratase: RPMA_10495; 3-hydroxyacyl-CoA dehydrogenase / enoyl-CoA hydratase / 3-hydroxybutyryl-CoA epimerase: RPMA_03140, RPMA_05355.
- 3-Hydroxy-5-methylhex-4-enoyl-CoA <=> 5-Methyl-3-oxo-4-hexenoyl-CoA. 3-Hydroxy-5-methylhex-4-enoyl-CoA + NAD+ <=> 5-Methyl-3-oxo-4-hexenoyl-CoA + NADH + H+ (R08094, EC 1.1.1.35). Catalysed by 3-hydroxyacyl-CoA dehydrogenase / enoyl-CoA hydratase / 3-hydroxybutyryl-CoA epimerase: RPMA_03140, RPMA_05355.
- 5-Methyl-3-oxo-4-hexenoyl-CoA <=> 3-Methylcrotonyl-CoA. 5-Methyl-3-oxo-4-hexenoyl-CoA + CoA <=> 3-Methylcrotonyl-CoA + Acetyl-CoA (R08095, EC 2.3.1.16). Catalysed by acetyl-CoA acyltransferase: RPMA_23515, RPMA_23770.
- 4-Hydroxyphenylglyoxylate <=> 4-Hydroxybenzaldehyde. 4-Hydroxyphenylglyoxylate <=> 4-Hydroxybenzaldehyde + CO2 (R02672, EC 4.1.1.7). Catalysed by benzoylformate decarboxylase: RPMA_07995, RPMA_16455.
- 2-Chloromaleylacetate <=> 2-Maleylacetate. 2-Chloromaleylacetate + NADH <=> 2-Maleylacetate + NAD+ + Cl- (R05355, EC 1.3.1.32). Catalysed by maleylacetate reductase: RPMA_03600, RPMA_07265.
- O-Phospho-L-serine <=> 3-Phosphonooxypyruvate. O-Phospho-L-serine + 2-Oxoglutarate <=> 3-Phosphonooxypyruvate + L-Glutamate (R04173, EC 2.6.1.52). Catalysed by phosphoserine aminotransferase: RPMA_21750.
- 2,3,4,5-Tetrahydrodipicolinate <=> (2S,4S)-4-Hydroxy-2,3,4,5-tetrahydrodipicolinate. 2,3,4,5-Tetrahydrodipicolinate + NAD+ + H2O <=> (2S,4S)-4-Hydroxy-2,3,4,5-tetrahydrodipicolinate + NADH + H+ (R04198, EC 1.17.1.8). Catalysed by 4-hydroxy-tetrahydrodipicolinate reductase: RPMA_01305.
- 2,3,4,5-Tetrahydrodipicolinate <=> (2S,4S)-4-Hydroxy-2,3,4,5-tetrahydrodipicolinate. 2,3,4,5-Tetrahydrodipicolinate + NADP+ + H2O <=> (2S,4S)-4-Hydroxy-2,3,4,5-tetrahydrodipicolinate + NADPH + H+ (R04199, EC 1.17.1.8). Catalysed by 4-hydroxy-tetrahydrodipicolinate reductase: RPMA_01305.
- 2-Bromomaleylacetate <=> 2-Maleylacetate. 2-Bromomaleylacetate + NADH + H+ <=> 2-Maleylacetate + NAD+ + Bromide (R07781, EC 1.3.1.32). Catalysed by maleylacetate reductase: RPMA_03600, RPMA_07265.
- 2,3,4,5-Tetrahydrodipicolinate <=> N-Succinyl-2-L-amino-6-oxoheptanedioate. Succinyl-CoA + 2,3,4,5-Tetrahydrodipicolinate + H2O <=> CoA + N-Succinyl-2-L-amino-6-oxoheptanedioate (R04365, EC 2.3.1.117). Catalysed by 2,3,4,5-tetrahydropyridine-2,6-dicarboxylate N-succinyltransferase: dapD (RPMA_04725).
- N-Succinyl-LL-2,6-diaminoheptanedioate <=> N-Succinyl-2-L-amino-6-oxoheptanedioate. N-Succinyl-LL-2,6-diaminoheptanedioate + 2-Oxoglutarate <=> N-Succinyl-2-L-amino-6-oxoheptanedioate + L-Glutamate (R04475, EC 2.6.1.17). Catalysed by acetylornithine/N-succinyldiaminopimelate aminotransferase: RPMA_02865; N-succinyldiaminopimelate aminotransferase: RPMA_11500.
- 3-Sulfocatechol <=> 2-Hydroxymuconate. 3-Sulfocatechol + Oxygen + H2O <=> 2-Hydroxymuconate + Sulfite (R07795, EC 1.13.11.2). Catalysed by catechol 2,3-dioxygenase: RPMA_21630, RPMA_27440.
- Parathion <=> Paraoxon. Parathion + [Reduced NADPH---hemoprotein reductase] + Oxygen <=> Paraoxon + [Oxidized NADPH---hemoprotein reductase] + Sulfur + H2O (R05259, EC 1.14.14.1). Catalysed by cytochrome P450 / NADPH-cytochrome P450 reductase: RPMA_20310.
- Chloroacetaldehyde <=> Chloroacetic acid. Chloroacetaldehyde + NAD+ + H2O <=> Chloroacetic acid + NADH + H+ (R05286, EC 1.2.1.3). Catalysed by aldehyde dehydrogenase (NAD+): RPMA_08110, RPMA_08120, RPMA_10335.
- Chloroacetic acid <=> Glycolate. Chloroacetic acid + H2O <=> Glycolate + Hydrochloric acid (R05287, EC 3.8.1.2). Catalysed by 2-haloacid dehalogenase: RPMA_14330.
- trans-3-Chloro-2-propene-1-ol <=> trans-3-Chloroallyl aldehyde. trans-3-Chloro-2-propene-1-ol + NAD+ <=> trans-3-Chloroallyl aldehyde + NADH + H+ (R05233, EC 1.1.1.1). Catalysed by alcohol dehydrogenase: RPMA_20995; S-(hydroxymethyl)glutathione dehydrogenase / alcohol dehydrogenase: RPMA_04785, RPMA_11725; alcohol dehydrogenase, propanol-preferring: RPMA_20995, RPMA_13300.
- trans-3-Chloroallyl aldehyde <=> trans-3-Chloroacrylic acid. trans-3-Chloroallyl aldehyde + H2O <=> trans-3-Chloroacrylic acid + 2 H+ (R05237, EC 1.2.1.3). Catalysed by aldehyde dehydrogenase (NAD+): RPMA_08110, RPMA_08120, RPMA_10335.
- cis-3-Chloro-2-propene-1-ol <=> cis-3-Chloroallyl aldehyde. cis-3-Chloro-2-propene-1-ol + NAD+ <=> cis-3-Chloroallyl aldehyde + NADH + H+ (R05234, EC 1.1.1.1). Catalysed by alcohol dehydrogenase: RPMA_20995; S-(hydroxymethyl)glutathione dehydrogenase / alcohol dehydrogenase: RPMA_04785, RPMA_11725; alcohol dehydrogenase, propanol-preferring: RPMA_20995, RPMA_13300.
- cis-3-Chloroallyl aldehyde <=> cis-3-Chloroacrylic acid. cis-3-Chloroallyl aldehyde + H2O <=> cis-3-Chloroacrylic acid + 2 H+ (R05238, EC 1.2.1.3). Catalysed by aldehyde dehydrogenase (NAD+): RPMA_08110, RPMA_08120, RPMA_10335.
- Fluorene <=> Fluoren-9-ol. Fluorene + Oxygen + NADH + H+ <=> Fluoren-9-ol + NAD+ + H2O (R05422, EC 1.14.12.12, 1.14.12.-). Catalysed by naphthalene 1,2-dioxygenase ferredoxin component: RPMA_26285.
- Fluorene <=> (+)-(3S,4R)-cis-3,4-Dihydroxy-3,4-dihydrofluorene. Fluorene + Oxygen + NADH + H+ <=> (+)-(3S,4R)-cis-3,4-Dihydroxy-3,4-dihydrofluorene + NAD+ (R05423, EC 1.14.12.12). Catalysed by naphthalene 1,2-dioxygenase ferredoxin component: RPMA_26285.
- Ethylbenzene <=> Styrene. Ethylbenzene <=> Styrene + 2 H+ (R05424, EC 1.14.12.12). Catalysed by naphthalene 1,2-dioxygenase ferredoxin component: RPMA_26285.
- 3-Vinylcatechol <=> 2-Hydroxy-6-oxoocta-2,4,7-trienoate. 3-Vinylcatechol + Oxygen <=> 2-Hydroxy-6-oxoocta-2,4,7-trienoate (R05404, EC 1.13.11.2). Catalysed by catechol 2,3-dioxygenase: RPMA_21630, RPMA_27440.
- Phenylacetaldehyde <=> Phenylacetic acid. Phenylacetaldehyde + NAD+ + H2O <=> Phenylacetic acid + NADH + H+ (R02536, EC 1.2.1.39). Catalysed by phenylacetaldehyde dehydrogenase: RPMA_03610.
- Ethylbenzene <=> (S)-1-Phenylethanol. Ethylbenzene + Oxygen + NADH + H+ <=> (S)-1-Phenylethanol + NAD+ + H2O (R05425, EC 1.14.12.12). Catalysed by naphthalene 1,2-dioxygenase ferredoxin component: RPMA_26285.
- Acetophenone <=> 2-Hydroxyacetophenone. 2 Acetophenone + Oxygen <=> 2 2-Hydroxyacetophenone (R05427, EC 1.14.12.12). Catalysed by naphthalene 1,2-dioxygenase ferredoxin component: RPMA_26285.
- Benzoylacetyl-CoA <=> Benzoyl-CoA. Benzoylacetyl-CoA + CoA <=> Benzoyl-CoA + Acetyl-CoA (R05506, EC 2.3.1.16). Catalysed by acetyl-CoA acyltransferase: RPMA_23515, RPMA_23770.
- (S)-1-Phenylethanol <=> Acetophenone. (S)-1-Phenylethanol + Oxygen + NADH + H+ <=> Acetophenone + NAD+ + 2 H2O (R05426, EC 1.14.12.12). Catalysed by naphthalene 1,2-dioxygenase ferredoxin component: RPMA_26285.
- 3-(3-Hydroxyphenyl)propanoic acid <=> 3-(2,3-Dihydroxyphenyl)propanoate. 3-(3-Hydroxyphenyl)propanoic acid + Oxygen + NADH + H+ <=> 3-(2,3-Dihydroxyphenyl)propanoate + H2O + NAD+ (R06786, EC 1.14.13.127). Catalysed by 3-(3-hydroxy-phenyl)propionate hydroxylase: RPMA_02700.
- Phenylpropanoate <=> cis-3-(Carboxy-ethyl)-3,5-cyclo-hexadiene-1,2-diol. Phenylpropanoate + Oxygen + NADH + H+ <=> cis-3-(Carboxy-ethyl)-3,5-cyclo-hexadiene-1,2-diol + NAD+ (R06782, EC 1.14.12.19). Catalysed by 3-phenylpropionate/trans-cinnamate dioxygenase ferredoxin reductase component: RPMA_22785, RPMA_26270.
- 4-Chlorocatechol <=> 5-Chloro-2-hydroxymuconic semialdehyde. 4-Chlorocatechol + Oxygen <=> 5-Chloro-2-hydroxymuconic semialdehyde (R05406, EC 1.13.11.2). Catalysed by catechol 2,3-dioxygenase: RPMA_21630, RPMA_27440.
- 1-Carboxybiuret <=> Urea-1,3-dicarboxylate. 1-Carboxybiuret + H2O <=> Urea-1,3-dicarboxylate + Ammonia (R12333, EC 3.5.1.131). Catalysed by 1-carboxybiuret hydrolase: RPMA_27335.
- Urea-1-carboxylate <=> CO2. Urea-1-carboxylate + H2O <=> 2 CO2 + 2 Ammonia (R00005, EC 3.5.1.54). Catalysed by allophanate hydrolase: atzF (RPMA_02775).
- Ferulate <=> Feruloyl-CoA. Ferulate + CoA + ATP <=> Feruloyl-CoA + Products of ATP breakdown (R05744, EC 6.2.1.34). Catalysed by trans-feruloyl-CoA synthase: RPMA_07190, RPMA_23630, RPMA_23750.
- N-Cyclohexylformamide <=> Cyclohexyl isocyanide. N-Cyclohexylformamide <=> Cyclohexyl isocyanide + H2O (R05771, EC 4.2.1.103). Catalysed by cyclohexyl-isocyanide hydratase: RPMA_13880.
- (R)-Limonene <=> Limonene-1,2-epoxide. (R)-Limonene + NADH + Oxygen + H+ <=> Limonene-1,2-epoxide + NAD+ + H2O (R06398, EC 1.14.13.107). Catalysed by limonene 1,2-monooxygenase: RPMA_27520.
- 2,5-Dichloro-4-oxohex-2-enedioate <=> 2-Chloro-3-oxoadipate. 2,5-Dichloro-4-oxohex-2-enedioate + 2 NADH + 2 H+ <=> 2-Chloro-3-oxoadipate + Hydrochloric acid + 2 NAD+ (R06848, EC 1.3.1.32). Catalysed by maleylacetate reductase: RPMA_03600, RPMA_07265.
- 1-Methylnaphthalene <=> cis-1,2-Dihydroxy-1,2-dihydro-8-methylnaphthalene. 1-Methylnaphthalene + Oxygen + NADH + H+ <=> cis-1,2-Dihydroxy-1,2-dihydro-8-methylnaphthalene + NAD+ (R06909, EC 1.14.12.12). Catalysed by naphthalene 1,2-dioxygenase ferredoxin component: RPMA_26285.
- 1-Hydroxymethylnaphthalene <=> 1-Naphthaldehyde. 1-Hydroxymethylnaphthalene + NAD+ <=> 1-Naphthaldehyde + NADH + H+ (R06917, EC 1.1.1.1). Catalysed by alcohol dehydrogenase: RPMA_20995; S-(hydroxymethyl)glutathione dehydrogenase / alcohol dehydrogenase: RPMA_04785, RPMA_11725; alcohol dehydrogenase, propanol-preferring: RPMA_20995, RPMA_13300.
- (2-Naphthyl)methanol <=> 2-Naphthaldehyde. (2-Naphthyl)methanol + NAD+ <=> 2-Naphthaldehyde + NADH + H+ (R06927, EC 1.1.1.1). Catalysed by alcohol dehydrogenase: RPMA_20995; S-(hydroxymethyl)glutathione dehydrogenase / alcohol dehydrogenase: RPMA_04785, RPMA_11725; alcohol dehydrogenase, propanol-preferring: RPMA_20995, RPMA_13300.
- (2-Naphthyl)methanol <=> cis-1,2-Dihydroxy-1,2-dihydro-7-hydroxymethylnaphthalene. (2-Naphthyl)methanol + Oxygen + NADH + H+ <=> cis-1,2-Dihydroxy-1,2-dihydro-7-hydroxymethylnaphthalene + NAD+ (R06930, EC 1.14.12.12). Catalysed by naphthalene 1,2-dioxygenase ferredoxin component: RPMA_26285.
- 2-Methylnaphthalene <=> cis-1,2-Dihydroxy-1,2-dihydro-7-methylnaphthalene. 2-Methylnaphthalene + Oxygen + NADH + H+ <=> cis-1,2-Dihydroxy-1,2-dihydro-7-methylnaphthalene + NAD+ (R06937, EC 1.14.12.12). Catalysed by naphthalene 1,2-dioxygenase ferredoxin component: RPMA_26285.
- Phenylacetonitrile <=> 2-Phenylacetamide. Phenylacetonitrile + H2O <=> 2-Phenylacetamide (R07854, EC 4.2.1.84). Catalysed by nitrile hydratase subunit alpha: nthA; nitrile hydratase subunit beta: nthB.
- 2-Phenylacetamide <=> Phenylacetic acid. 2-Phenylacetamide + H2O <=> Phenylacetic acid + Ammonia (R02540, EC 3.5.1.4). Catalysed by amidase: RPMA_05295, RPMA_07740, RPMA_08635, RPMA_15115, RPMA_19800, RPMA_24550.
- Phenylacetonitrile <=> Phenylacetic acid. Phenylacetonitrile + 2 H2O <=> Phenylacetic acid + Ammonia (R07855, EC 3.5.5.1). Catalysed by nitrilase: RPMA_07410.
- alpha-Oxo-benzeneacetic acid <=> Benzaldehyde. alpha-Oxo-benzeneacetic acid <=> Benzaldehyde + CO2 (R01764, EC 4.1.1.7). Catalysed by benzoylformate decarboxylase: RPMA_07995, RPMA_16455.
- Anthracene <=> Anthracene-cis-1,2-dihydrodiol. Anthracene + Oxygen + NADH + H+ <=> Anthracene-cis-1,2-dihydrodiol + NAD+ (R07704, EC 1.14.12.12). Catalysed by naphthalene 1,2-dioxygenase ferredoxin component: RPMA_26285.
- Nitrobenzene <=> Catechol. Nitrobenzene + Oxygen + NADH + H+ <=> Catechol + Nitrite + NAD+ (R07706, EC 1.14.12.23). Catalysed by naphthalene 1,2-dioxygenase ferredoxin component: RPMA_26285.
- Bromoxynil <=> 3,5-Dibromo-4-hydroxybenzamide. Bromoxynil + H2O <=> 3,5-Dibromo-4-hydroxybenzamide (R07780, EC 4.2.1.84). Catalysed by nitrile hydratase subunit alpha: nthA; nitrile hydratase subunit beta: nthB.
- Benzonitrile <=> Benzoate. Benzonitrile + 2 H2O <=> Benzoate + Ammonia (R05591, EC 3.5.5.1). Catalysed by nitrilase: RPMA_07410.
- Benzonitrile <=> Benzamide. Benzonitrile + H2O <=> Benzamide (R05596, EC 4.2.1.84). Catalysed by nitrile hydratase subunit alpha: nthA; nitrile hydratase subunit beta: nthB.
- Benzamide <=> Benzoate. Benzamide + H2O <=> Benzoate + Ammonia (R05590, EC 3.5.1.4). Catalysed by amidase: RPMA_05295, RPMA_07740, RPMA_08635, RPMA_15115, RPMA_19800, RPMA_24550.
- Trinitrotoluene <=> 4-Hydroxylamino-2,6-dinitrotoluene. Trinitrotoluene + 2 NADPH + 2 H+ <=> 4-Hydroxylamino-2,6-dinitrotoluene + 2 NADP+ + H2O (R08014, EC 1.-.-.-). Catalysed by N-ethylmaleimide reductase: RPMA_02575, RPMA_03630, RPMA_05415, RPMA_17325.
- Trinitrotoluene <=> 4-Hydroxylamino-2,6-dinitrotoluene. Trinitrotoluene + 2 NADH + 2 H+ <=> 4-Hydroxylamino-2,6-dinitrotoluene + 2 NAD+ + H2O (R08017, EC 1.-.-.-). Catalysed by N-ethylmaleimide reductase: RPMA_02575, RPMA_03630, RPMA_05415, RPMA_17325.
- Trinitrotoluene <=> 2-Hydroxylamino-4,6-dinitrotoluene. Trinitrotoluene + 2 NADH + 2 H+ <=> 2-Hydroxylamino-4,6-dinitrotoluene + 2 NAD+ + H2O (R08042, EC 1.-.-.-). Catalysed by N-ethylmaleimide reductase: RPMA_02575, RPMA_03630, RPMA_05415, RPMA_17325.
- 2-Fluorobenzoate <=> 2-Fluorocyclohexadiene-cis,cis-1,2-diol-1-carboxylate. 2-Fluorobenzoate + NADH + H+ + Oxygen <=> 2-Fluorocyclohexadiene-cis,cis-1,2-diol-1-carboxylate + NAD+ (R08100, EC 1.14.12.10). Catalysed by benzoate/toluate 1,2-dioxygenase subunit alpha: RPMA_26275; benzoate/toluate 1,2-dioxygenase subunit beta: RPMA_26280.
- 2-Fluorobenzoate <=> 6-Fluorocyclohexadiene-cis,cis-1,2-diol-1-carboxylate. 2-Fluorobenzoate + NADH + H+ + Oxygen <=> 6-Fluorocyclohexadiene-cis,cis-1,2-diol-1-carboxylate + NAD+ (R08101, EC 1.14.12.10). Catalysed by benzoate/toluate 1,2-dioxygenase subunit alpha: RPMA_26275; benzoate/toluate 1,2-dioxygenase subunit beta: RPMA_26280.
- 3-Fluorobenzoate <=> 3-Fluorocyclohexadiene-cis,cis-1,2-diol-1-carboxylate. 3-Fluorobenzoate + NADH + Oxygen + H+ <=> 3-Fluorocyclohexadiene-cis,cis-1,2-diol-1-carboxylate + NAD+ (R08108, EC 1.14.12.10). Catalysed by benzoate/toluate 1,2-dioxygenase subunit alpha: RPMA_26275; benzoate/toluate 1,2-dioxygenase subunit beta: RPMA_26280.
- 3-Fluorobenzoate <=> 5-Fluorocyclohexadiene-cis,cis-1,2-diol-1-carboxylate. 3-Fluorobenzoate + NADH + H+ + Oxygen <=> 5-Fluorocyclohexadiene-cis,cis-1,2-diol-1-carboxylate + NAD+ (R08109, EC 1.14.12.10). Catalysed by benzoate/toluate 1,2-dioxygenase subunit alpha: RPMA_26275; benzoate/toluate 1,2-dioxygenase subunit beta: RPMA_26280.
- 4-Fluorobenzoate <=> 4-Fluorocyclohexadiene-cis,cis-1,2-diol-1-carboxylate. 4-Fluorobenzoate + NADH + H+ + Oxygen <=> 4-Fluorocyclohexadiene-cis,cis-1,2-diol-1-carboxylate + NAD+ (R08110, EC 1.14.12.10). Catalysed by benzoate/toluate 1,2-dioxygenase subunit alpha: RPMA_26275; benzoate/toluate 1,2-dioxygenase subunit beta: RPMA_26280.
- 2-Dehydro-3-deoxy-L-fuconate <=> 2,4-Diketo-3-deoxy-L-fuconate. 2-Dehydro-3-deoxy-L-fuconate + NAD+ <=> 2,4-Diketo-3-deoxy-L-fuconate + NADH + H+ (R10690, EC 1.1.1.434). Catalysed by 2-dehydro-3-deoxy-L-fuconate 4-dehydrogenase: RPMA_11640.
- 2,3,5-Trichloromaleylacetate <=> 2,4-Dichloro-3-oxoadipate. 2,3,5-Trichloromaleylacetate + 2 NADH + 2 H+ <=> 2,4-Dichloro-3-oxoadipate + 2 NAD+ + Hydrochloric acid (R09137, EC 1.3.1.32). Catalysed by maleylacetate reductase: RPMA_03600, RPMA_07265.
- 2,3,5-Trichloromaleylacetate <=> 2,4-Dichloro-3-oxoadipate. 2,3,5-Trichloromaleylacetate + 2 NADPH + 2 H+ <=> 2,4-Dichloro-3-oxoadipate + 2 NADP+ + Hydrochloric acid (R09138, EC 1.3.1.32). Catalysed by maleylacetate reductase: RPMA_03600, RPMA_07265.
- Benzo[a]pyrene <=> Benzo[a]pyrene-cis-9,10-dihydrodiol. Benzo[a]pyrene + Oxygen + NADH + H+ <=> Benzo[a]pyrene-cis-9,10-dihydrodiol + NAD+ (R09159, EC 1.14.12.12). Catalysed by naphthalene 1,2-dioxygenase ferredoxin component: RPMA_26285.
- 2-Chloro-5-methylmaleylacetate <=> 5-Methylmaleylacetate. 2-Chloro-5-methylmaleylacetate + NADH + H+ <=> 5-Methylmaleylacetate + NAD+ + Hydrochloric acid (R09223, EC 1.3.1.32). Catalysed by maleylacetate reductase: RPMA_03600, RPMA_07265.
- 5-Methylmaleylacetate <=> 2-Methyl-3-oxoadipate. 5-Methylmaleylacetate + NADH + H+ <=> 2-Methyl-3-oxoadipate + NAD+ (R09224, EC 1.3.1.32). Catalysed by maleylacetate reductase: RPMA_03600, RPMA_07265.
- 2,4-Dinitrotoluene <=> 4-Methyl-5-nitrocatechol. 2,4-Dinitrotoluene + NADH + Oxygen + H+ <=> 4-Methyl-5-nitrocatechol + NAD+ + Nitrite (R09233, EC 1.14.12.24). Catalysed by naphthalene 1,2-dioxygenase ferredoxin component: RPMA_26285.
- (S)-Limonene <=> (4S)-Limonene-1,2-epoxide. (S)-Limonene + NADH + H+ + Oxygen <=> (4S)-Limonene-1,2-epoxide + NAD+ + H2O (R09385, EC 1.14.13.107). Catalysed by limonene 1,2-monooxygenase: RPMA_27520.
- (S)-Limonene <=> (4S)-Limonene-1,2-epoxide. (S)-Limonene + NADPH + Oxygen + H+ <=> (4S)-Limonene-1,2-epoxide + NADP+ + H2O (R09389, EC 1.14.13.107). Catalysed by limonene 1,2-monooxygenase: RPMA_27520.
- (R)-Limonene <=> Limonene-1,2-epoxide. (R)-Limonene + NADPH + Oxygen + H+ <=> Limonene-1,2-epoxide + NADP+ + H2O (R09393, EC 1.14.13.107). Catalysed by limonene 1,2-monooxygenase: RPMA_27520.
- Methanesulfonic acid <=> Sulfite. Methanesulfonic acid + Reduced FMN + Oxygen <=> FMN + Sulfite + H2O + Formaldehyde (R10206, EC 1.14.14.34, 1.14.14.5). Catalysed by alkanesulfonate monooxygenase: RPMA_15130, ssuD (RPMA_27570).
- Oxamate <=> Ammonia + Oxalate. Oxamate + H2O <=> Oxalate + Ammonia (R11617, EC 3.5.1.126). Catalysed by oxamate amidohydrolase: RPMA_25425.
- 3,24-Dioxocholest-4-en-26-oyl-CoA <=> 3-Oxochol-4-en-24-oyl-CoA. 3,24-Dioxocholest-4-en-26-oyl-CoA + CoA <=> 3-Oxochol-4-en-24-oyl-CoA + Propanoyl-CoA (R13467, EC 2.3.1.16). Catalysed by acetyl-CoA acyltransferase: RPMA_23515, RPMA_23770.
- 3,22-Dioxochol-4-en-24-oyl-CoA <=> 3-Oxopregnene-20-carboxyl-CoA. 3,22-Dioxochol-4-en-24-oyl-CoA + CoA <=> 3-Oxopregnene-20-carboxyl-CoA + Acetyl-CoA (R13471, EC 2.3.1.16). Catalysed by acetyl-CoA acyltransferase: RPMA_23515, RPMA_23770.
- 3-[(3aS,4S,5R,7aS)-5-Hydroxy-7a-methyl-1-oxooctahydro-1H-inden-4-yl]-3-oxopropanoyl-CoA <=> (3aS,4S,5R,7aS)-5-Hydroxy-7a-methyl-1-oxooctahydro-1H-indene-4-carboxyl-CoA + Acetyl-CoA. 3-[(3aS,4S,5R,7aS)-5-Hydroxy-7a-methyl-1-oxooctahydro-1H-inden-4-yl]-3-oxopropanoyl-CoA + CoA <=> (3aS,4S,5R,7aS)-5-Hydroxy-7a-methyl-1-oxooctahydro-1H-indene-4-carboxyl-CoA + Acetyl-CoA (R13479, EC 2.3.1.16). Catalysed by acetyl-CoA acyltransferase: RPMA_23515, RPMA_23770.
- 9-Carboxy-6-methyl-3,7-dioxononanoyl-CoA <=> 7-Carboxy-4-methyl-5-oxoheptanoyl-CoA. 9-Carboxy-6-methyl-3,7-dioxononanoyl-CoA + CoA <=> 7-Carboxy-4-methyl-5-oxoheptanoyl-CoA + Acetyl-CoA (R13483, EC 2.3.1.16). Catalysed by acetyl-CoA acyltransferase: RPMA_23515, RPMA_23770.
- Triuret <=> 1-Carboxybiuret. Triuret + H2O <=> 1-Carboxybiuret + Ammonia (R13636, EC 3.5.2.-). Catalysed by triuret hydrolase: RPMA_02785.

[Other genes on the map]
- RPMA_02740: CoA transferase [K01796; EC 5.1.99.4]
- RPMA_15550: cytoplasmic chaperone TorD family protein [K03533]
- RPMA_19450: (2Fe-2S)-binding protein [K04755]
- RPMA_20780: (2Fe-2S)-binding protein [K04755]

[Modules complete in this genome]
- Pentose phosphate pathway (Pentose phosphate cycle) (M00004)
- Pentose phosphate pathway, oxidative phase, glucose-6P => ribulose-5P (M00006)
- Pentose phosphate pathway, non-oxidative phase, fructose-6P => ribose-5P (M00007)
- Assimilatory nitrate reduction, nitrate => ammonia (M00531)
- Sulfur oxidation, SOX system, thiosulfate => sulfate (M00595)
- CAM (Crassulacean acid metabolism), dark (M00168)
- CAM (Crassulacean acid metabolism), light (M00169)
- Sulfide oxidation, sulfide => sulfur (M00985)

[Related pathways]
- Glycolysis / Gluconeogenesis; Citrate cycle (TCA cycle); Pentose phosphate pathway; Fructose and mannose metabolism; Ascorbate and aldarate metabolism; Purine metabolism; Glycine, serine and threonine metabolism; Lysine biosynthesis; Lysine degradation; Tyrosine metabolism; Phenylalanine metabolism; Chlorocyclohexane and chlorobenzene degradation; Benzoate degradation; Fluorobenzoate degradation; Phosphonate and phosphinate metabolism; Inositol phosphate metabolism; Pyruvate metabolism; Xylene degradation; Toluene degradation; Polycyclic aromatic hydrocarbon degradation; Chloroalkane and chloroalkene degradation; Naphthalene degradation; Aminobenzoate degradation; Glyoxylate and dicarboxylate metabolism; Nitrotoluene degradation; Ethylbenzene degradation; Styrene degradation; Methane metabolism; Carbon fixation by Calvin cycle; Other carbon fixation pathways; Vitamin B6 metabolism; Nicotinate and nicotinamide metabolism; Atrazine degradation; Limonene degradation; Pinene, camphor and geraniol degradation; Nitrogen metabolism; Sulfur metabolism; Caprolactam degradation
